One subsystem of 242619.8 (emmamglass/PATHGENN), a genome-scale metabolic model of Porphyromonas gingivalis W83: 12 reactions and 15 genes.
The model file names no subsystems; reactions are grouped by the subsystem or pathway that their identifiers have in BiGG, VMH, KEGG or MetaCyc, so a group may be only a fragment of its pathway.
Identifiers like pgi:PG_1354 are KEGG genes, often of other species, which seem to stand in for this genome's matching genes.

1. 2-Oxosuccinamate amidohydrolase, EC 3.5.1.-, 3.5.1.3
   2-Oxosuccinamate + H2O ⇌ NH3 + Oxaloacetate  (cytosol)
   Genes: pgi:PG_1354

2. 2-oxoglutarate-glutamate aminotransferase, EC 2.6.1.1
   2-Oxoglutarate + L-Aspartate ⇌ L-Glutamate + Oxaloacetate  (cytosol)
   Genes: metz:METMT2_0222

3. GOGAT, EC 1.4.1.13
   2 L-Glutamate + NADP ⇌ L-Glutamine + NADPH + 2-Oxoglutarate + H+  (cytosol)
   Genes: fmo:C4N19_10325 or bth:BT_4310 or pgi:PG_2033

4. Glutamate Dehydrogenase 2, EC 1.4.1.3, 1.4.1.4
   H2O + NADP + L-Glutamate ⇌ NH3 + NADPH + 2-Oxoglutarate + H+  (cytosol)
   Genes: fmo:C4N19_10325 or bth:BT_4310 or pgi:PG_1232 or pgi:PG_2033 or mbj:KQ51_01037

5. 2-Oxoglutaramate amidohydrolase, EC 3.5.1.-, 3.5.1.111, 3.5.1.3
   2-Oxoglutaramate + H2O ⇌ NH3 + 2-Oxoglutarate  (cytosol)
   Genes: pgi:PG_1354

6. AS, EC 6.3.5.4
   H2O + ATP + L-Aspartate + L-Glutamine → L-Asparagine + PPi + AMP + L-Glutamate + 2 H+  (cytosol)
   Genes: pgi:PG_1136

7. (S)-1-Pyrroline-5-Carboxylate:Nadp+ Oxidoreductase, EC 1.5.1.12
   1-Pyrroline-5-carboxylate + 2 H2O + NADP ⇌ NADPH + L-Glutamate + H+  (cytosol)
   Genes: pgi:PG_1269

8. 1-Pyrroline-5-Carboxylate Dehydrogenase, EC 1.5.1.12
   2 H2O + NAD + 1-Pyrroline-5-carboxylate ⇌ NADH + L-Glutamate + H+  (cytosol)
   Genes: pgi:PG_1269

9. ASNN, EC 3.5.1.1, 3.5.1.38
   H2O + L-Asparagine → NH3 + L-Aspartate  (cytosol)
   Genes: pgi:PG_2121

10. L-ASPARTATE-OXIDASE-RXN, EC 1.4.3.16, 1.4.3.2
   H2O + O2 + L-Aspartate → NH3 + H2O2 + Oxaloacetate  (cytosol)
   Genes: pgi:PG_1576

11. L-Aspartate ammonia-lyase, EC 3.5.1.38, 4.3.1.1
   L-Aspartate ⇌ NH3 + Fumarate  (cytosol)
   Genes: pgi:PG_1741

12. GLUN, EC 3.5.1.2, 3.5.1.38, 6.3.5.4
   H2O + L-Glutamine → NH3 + L-Glutamate  (cytosol)
   Genes: pgi:PG_0529 or pgi:PG_0530 or haxi:HAALTHF_04080n

Genes: fmo:C4N19_10325, bth:BT_4310, pgi:PG_2033, pgi:PG_1232, mbj:KQ51_01037, pgi:PG_1576, pgi:PG_1136, pgi:PG_0529, pgi:PG_0530, haxi:HAALTHF_04080n, pgi:PG_2121, pgi:PG_1741, pgi:PG_1354, metz:METMT2_0222, pgi:PG_1269

Subsystem: Alanine, aspartate and glutamate metabolism